Pathway: Biosynthesis of cofactors - Glaciimonas sp. PAMC28666 (part 1 of 2)
KEGG pathway glc01240
Organism: Glaciimonas sp. PAMC28666 (Prokaryotes > Bacteria > Betaproteobacteria > Glaciimonas)
Projected from a reference pathway through KEGG orthologs, so not all of it need apply to this organism.
Class: Pathway map

Heme biosynthesis, plants and bacteria, glutamate => heme (module M00121, complete in this genome):
1) L-Glutamate => L-Glutamyl-tRNA(Glu). tRNA(Glu) + L-Glutamate + ATP <=> L-Glutamyl-tRNA(Glu) + Diphosphate + AMP (R05578, EC 6.1.1.17). Catalysed by glutamyl-tRNA synthetase: JQN73_14020.
2) L-Glutamyl-tRNA(Glu) => (S)-4-Amino-5-oxopentanoate. L-Glutamyl-tRNA(Glu) + NADPH + H+ <=> (S)-4-Amino-5-oxopentanoate + tRNA(Glu) + NADP+ (R04109, EC 1.2.1.70). Catalysed by glutamyl-tRNA reductase: JQN73_06445.
3) (S)-4-Amino-5-oxopentanoate => 5-Aminolevulinate. 5-Aminolevulinate <=> (S)-4-Amino-5-oxopentanoate (R02272, EC 5.4.3.8). Catalysed by glutamate-1-semialdehyde 2,1-aminomutase: hemL (JQN73_12270).
4) 5-Aminolevulinate => Porphobilinogen. 2 5-Aminolevulinate <=> Porphobilinogen + 2 H2O (R00036, EC 4.2.1.24). Catalysed by porphobilinogen synthase: hemB (JQN73_10095).
5) Porphobilinogen => Hydroxymethylbilane. 4 Porphobilinogen + H2O <=> Hydroxymethylbilane + 4 Ammonia (R00084, EC 2.5.1.61). Catalysed by hydroxymethylbilane synthase: hemC (JQN73_02565).
6) Hydroxymethylbilane => Uroporphyrinogen III. Hydroxymethylbilane <=> Uroporphyrinogen III + H2O (R03165, EC 4.2.1.75). Catalysed by uroporphyrinogen-III synthase: JQN73_02560.
7) Uroporphyrinogen III => Coproporphyrinogen III. Uroporphyrinogen III <=> Coproporphyrinogen III + 4 CO2 (R03197, EC 4.1.1.37). Catalysed by uroporphyrinogen decarboxylase: JQN73_08460.
8) Coproporphyrinogen III => Protoporphyrinogen IX. Coproporphyrinogen III + Oxygen <=> Protoporphyrinogen IX + 2 CO2 + 2 H2O (R03220, EC 1.3.3.3). Catalysed by coproporphyrinogen III oxidase: hemF (JQN73_04805).
9) Protoporphyrinogen IX => Protoporphyrin. Protoporphyrinogen IX + 3 Acceptor <=> Protoporphyrin + 3 Reduced acceptor (R12605, EC 1.3.99.-). Catalysed by protoporphyrinogen IX oxidase: JQN73_10740.
10) Protoporphyrin => Heme. Protoporphyrin + Fe2+ <=> Heme + 2 H+ (R00310, EC 4.98.1.1). Catalysed by protoporphyrin/coproporphyrin ferrochelatase: JQN73_10810.

Cobalamin biosynthesis, cobyrinate a,c-diamide => cobalamin (module M00122, complete in this genome):
1) Cob(II)yrinate a,c diamide => Adenosyl cobyrinate a,c diamide. 2 ATP + 2 Cob(II)yrinate a,c diamide + [Reduced NADPH---hemoprotein reductase] <=> 2 Triphosphate + 2 Adenosyl cobyrinate a,c diamide + [Oxidized NADPH---hemoprotein reductase] (R12184, EC 2.5.1.17). Catalysed by cob(I)alamin adenosyltransferase: JQN73_12005; cob(I)alamin adenosyltransferase: cobO (JQN73_08120).
2) Adenosyl cobyrinate a,c diamide => Adenosyl cobyrinate hexaamide. Adenosyl cobyrinate a,c diamide + 4 L-Glutamine + 4 ATP + 4 H2O <=> Adenosyl cobyrinate hexaamide + 4 L-Glutamate + 4 Orthophosphate + 4 ADP (R05225, EC 6.3.5.10). Catalysed by adenosylcobyric acid synthase: JQN73_08090.
3) Adenosyl cobyrinate hexaamide => Adenosyl cobinamide. ATP + Adenosyl cobyrinate hexaamide + (R)-1-Aminopropan-2-ol <=> ADP + Orthophosphate + Adenosyl cobinamide (R07302, EC 6.3.1.10). Catalysed by cobalamin biosynthesis protein CobC: JQN73_08095; adenosylcobinamide-phosphate synthase: JQN73_04165, JQN73_08100.
4) Adenosyl cobinamide => Adenosyl cobinamide phosphate. Adenosyl cobinamide + ATP <=> Adenosyl cobinamide phosphate + ADP (R05221, EC 2.7.1.156). Catalysed by adenosylcobinamide kinase / adenosylcobinamide-phosphate guanylyltransferase: cobU (JQN73_08105). Alternatively: Adenosyl cobinamide + GTP <=> Adenosyl cobinamide phosphate + GDP (R06558, EC 2.7.1.156). Catalysed by adenosylcobinamide kinase / adenosylcobinamide-phosphate guanylyltransferase: cobU.
Alternative to steps 3-4: Adenosyl cobyrinate hexaamide => Adenosyl cobinamide phosphate. Adenosyl cobyrinate hexaamide + D-1-Aminopropan-2-ol O-phosphate + ATP <=> Adenosyl cobinamide phosphate + ADP + Orthophosphate (R06529, EC 6.3.1.10). Catalysed by cobalamin biosynthesis protein CobC: JQN73_08095; adenosylcobinamide-phosphate synthase: JQN73_04165, JQN73_08100.
5) Adenosyl cobinamide phosphate => Adenosine-GDP-cobinamide. Adenosyl cobinamide phosphate + GTP <=> Adenosine-GDP-cobinamide + Diphosphate (R05222, EC 2.7.7.62). Catalysed by adenosylcobinamide kinase / adenosylcobinamide-phosphate guanylyltransferase: cobU.
6) New starting compound: Dimethylbenzimidazole => N1-(5-Phospho-alpha-D-ribosyl)-5,6-dimethylbenzimidazole. Nicotinate D-ribonucleotide + Dimethylbenzimidazole <=> Nicotinate + N1-(5-Phospho-alpha-D-ribosyl)-5,6-dimethylbenzimidazole + H+ (R04148, EC 2.4.2.21). Catalysed by nicotinate-nucleotide--dimethylbenzimidazole phosphoribosyltransferase: cobT (JQN73_00140).
7) N1-(5-Phospho-alpha-D-ribosyl)-5,6-dimethylbenzimidazole => alpha-Ribazole. N1-(5-Phospho-alpha-D-ribosyl)-5,6-dimethylbenzimidazole + H2O <=> alpha-Ribazole + Orthophosphate (R04594, EC 3.1.3.73). Catalysed by alpha-ribazole phosphatase: JQN73_00130.
8) Adenosine-GDP-cobinamide + alpha-Ribazole => Cobamide coenzyme. Cobamide coenzyme + GMP <=> Adenosine-GDP-cobinamide + alpha-Ribazole (R05223, EC 2.7.8.26). Catalysed by adenosylcobinamide-GDP ribazoletransferase: JQN73_00135.

Riboflavin biosynthesis, plants and bacteria, GTP => riboflavin/FMN/FAD (module M00125, complete in this genome):
1) GTP => 2,5-Diamino-6-(5-phospho-D-ribosylamino)pyrimidin-4(3H)-one. GTP + 4 H2O <=> Formate + 2,5-Diamino-6-(5-phospho-D-ribosylamino)pyrimidin-4(3H)-one + 2 Orthophosphate (R00425, EC 3.5.4.25). Catalysed by GTP cyclohydrolase II: ribA (JQN73_20065); 3,4-dihydroxy 2-butanone 4-phosphate synthase / GTP cyclohydrolase II: ribB (JQN73_14230).
2) 2,5-Diamino-6-(5-phospho-D-ribosylamino)pyrimidin-4(3H)-one => 5-Amino-6-(5'-phosphoribosylamino)uracil. 2,5-Diamino-6-(5-phospho-D-ribosylamino)pyrimidin-4(3H)-one + H2O <=> 5-Amino-6-(5'-phosphoribosylamino)uracil + Ammonia (R03459, EC 3.5.4.26). Catalysed by diaminohydroxyphosphoribosylaminopyrimidine deaminase / 5-amino-6-(5-phosphoribosylamino)uracil reductase: ribD (JQN73_14440).
3) 5-Amino-6-(5'-phosphoribosylamino)uracil => 5-Amino-6-(5'-phospho-D-ribitylamino)uracil. 5-Amino-6-(5'-phospho-D-ribitylamino)uracil + NADP+ <=> 5-Amino-6-(5'-phosphoribosylamino)uracil + NADPH + H+ (R03458, EC 1.1.1.193). Catalysed by diaminohydroxyphosphoribosylaminopyrimidine deaminase / 5-amino-6-(5-phosphoribosylamino)uracil reductase: ribD.
4) 5-Amino-6-(5'-phospho-D-ribitylamino)uracil => 5-Amino-6-(1-D-ribitylamino)uracil. 5-Amino-6-(5'-phospho-D-ribitylamino)uracil + H2O <=> 5-Amino-6-(1-D-ribitylamino)uracil + Orthophosphate (R07280, EC 3.1.3.104). Catalysed by FMN hydrolase / 5-amino-6-(5-phospho-D-ribitylamino)uracil phosphatase: JQN73_10795.
5) New starting compound: D-Ribulose 5-phosphate => L-3,4-Dihydroxybutan-2-one 4-phosphate. D-Ribulose 5-phosphate <=> L-3,4-Dihydroxybutan-2-one 4-phosphate + Formate (R07281, EC 4.1.99.12). Catalysed by 3,4-dihydroxy 2-butanone 4-phosphate synthase / GTP cyclohydrolase II: ribB.
6) 5-Amino-6-(1-D-ribitylamino)uracil + L-3,4-Dihydroxybutan-2-one 4-phosphate => 6,7-Dimethyl-8-(D-ribityl)lumazine. 5-Amino-6-(1-D-ribitylamino)uracil + L-3,4-Dihydroxybutan-2-one 4-phosphate <=> 6,7-Dimethyl-8-(D-ribityl)lumazine + 2 H2O + Orthophosphate (R04457, EC 2.5.1.78). Catalysed by 6,7-dimethyl-8-ribityllumazine synthase: JQN73_07160, JQN73_14235.
7) 6,7-Dimethyl-8-(D-ribityl)lumazine => Riboflavin. 2 6,7-Dimethyl-8-(D-ribityl)lumazine <=> Riboflavin + 5-Amino-6-(1-D-ribitylamino)uracil (R00066, EC 2.5.1.9). Catalysed by riboflavin synthase: JQN73_14445.
8) Riboflavin => FMN. ATP + Riboflavin <=> ADP + FMN (R00549, EC 2.7.1.26). Catalysed by riboflavin kinase / FMN adenylyltransferase: JQN73_14570.
9) FMN => FAD. ATP + FMN <=> Diphosphate + FAD (R00161, EC 2.7.7.2). Catalysed by riboflavin kinase / FMN adenylyltransferase: JQN73_14570.

Ubiquinone biosynthesis, prokaryotes, chorismate (+ polyprenyl-PP) => ubiquinol (module M00117, complete in this genome):
1) Chorismate <=> 4-Hydroxybenzoate. 4-Hydroxybenzoate + Pyruvate <=> Chorismate (R01302, EC 4.1.3.40). Catalysed by chorismate lyase: JQN73_12245.
2) 4-Hydroxybenzoate + all-trans-Polyprenyl diphosphate => 4-Hydroxy-3-polyprenylbenzoate. all-trans-Polyprenyl diphosphate + 4-Hydroxybenzoate <=> 4-Hydroxy-3-polyprenylbenzoate + Diphosphate (R05000, EC 2.5.1.39). Catalysed by 4-hydroxybenzoate polyprenyltransferase: ubiA (JQN73_12090).
3) 4-Hydroxy-3-polyprenylbenzoate => 2-Polyprenylphenol. 2-Polyprenylphenol + CO2 <=> 4-Hydroxy-3-polyprenylbenzoate (R04985, EC 4.1.1.98). Catalysed by 4-hydroxy-3-polyprenylbenzoate decarboxylase: ubiD (JQN73_15450); flavin prenyltransferase: JQN73_10585.
4) 2-Polyprenylphenol => 2-Polyprenyl-6-hydroxyphenol. 2-Polyprenylphenol + NADPH + H+ + Oxygen <=> 2-Polyprenyl-6-hydroxyphenol + NADP+ + H2O (R08768, EC 1.14.13.240). Catalysed by 2-polyprenylphenol 6-hydroxylase: JQN73_10560.
5) 2-Polyprenyl-6-hydroxyphenol => 2-Polyprenyl-6-methoxyphenol. 2-Polyprenyl-6-hydroxyphenol + S-Adenosyl-L-methionine <=> 2-Polyprenyl-6-methoxyphenol + S-Adenosyl-L-homocysteine (R08769, EC 2.1.1.222). Catalysed by 2-polyprenyl-6-hydroxyphenyl methylase / 3-demethylubiquinone-9 3-methyltransferase: ubiG (JQN73_05530).
6) 2-Polyprenyl-6-methoxyphenol => 2-Methoxy-6-all-trans-polyprenyl-1,4-benzoquinol. 2-Polyprenyl-6-methoxyphenol + Oxygen <=> 2-Methoxy-6-all-trans-polyprenyl-1,4-benzoquinol + H2O (R12658, EC 1.14.13.-). Catalysed by 2-octaprenyl-6-methoxyphenol hydroxylase: JQN73_13305.
7) 2-Methoxy-6-all-trans-polyprenyl-1,4-benzoquinol => 5-Methoxy-2-methyl-3-(all-trans-polyprenyl)benzene-1,4-diol. S-Adenosyl-L-methionine + 2-Methoxy-6-all-trans-polyprenyl-1,4-benzoquinol <=> S-Adenosyl-L-homocysteine + 5-Methoxy-2-methyl-3-(all-trans-polyprenyl)benzene-1,4-diol (R09737, EC 2.1.1.201). Catalysed by demethylmenaquinone methyltransferase / 2-methoxy-6-polyprenyl-1,4-benzoquinol methylase: ubiE (JQN73_11150).
8) 5-Methoxy-2-methyl-3-(all-trans-polyprenyl)benzene-1,4-diol => 3-Demethylubiquinol. 5-Methoxy-2-methyl-3-(all-trans-polyprenyl)benzene-1,4-diol + Reduced acceptor + Oxygen <=> 3-Demethylubiquinol + Acceptor + H2O (R12067, EC 1.14.99.60). Catalysed by 3-demethoxyubiquinol 3-hydroxylase: coq7 (JQN73_06715).
9) 3-Demethylubiquinol => Ubiquinol. S-Adenosyl-L-methionine + 3-Demethylubiquinol <=> S-Adenosyl-L-homocysteine + Ubiquinol (R12657, EC 2.1.1.64). Catalysed by 2-polyprenyl-6-hydroxyphenyl methylase / 3-demethylubiquinone-9 3-methyltransferase: ubiG.

Tetrahydrofolate biosynthesis, GTP => THF (module M00126, complete in this genome):
1) GTP => Formamidopyrimidine nucleoside triphosphate. GTP + H2O <=> Formamidopyrimidine nucleoside triphosphate (R00428, EC 3.5.4.16). Catalysed by GTP cyclohydrolase IA: JQN73_09265.
2) Formamidopyrimidine nucleoside triphosphate => 2,5-Diaminopyrimidine nucleoside triphosphate. Formamidopyrimidine nucleoside triphosphate + H2O <=> 2,5-Diaminopyrimidine nucleoside triphosphate + Formate (R05046, EC 3.5.4.16). Catalysed by GTP cyclohydrolase IA: JQN73_09265.
3) 2,5-Diaminopyrimidine nucleoside triphosphate <=> 2,5-Diamino-6-(5'-triphosphoryl-3',4'-trihydroxy-2'-oxopentyl)-amino-4-oxopyrimidine (R05048, EC 3.5.4.16). Catalysed by GTP cyclohydrolase IA: JQN73_09265.
4) 2,5-Diamino-6-(5'-triphosphoryl-3',4'-trihydroxy-2'-oxopentyl)-amino-4-oxopyrimidine => 7,8-Dihydroneopterin 3'-triphosphate. 7,8-Dihydroneopterin 3'-triphosphate + H2O <=> 2,5-Diamino-6-(5'-triphosphoryl-3',4'-trihydroxy-2'-oxopentyl)-amino-4-oxopyrimidine (R04639, EC 3.5.4.16). Catalysed by GTP cyclohydrolase IA: JQN73_09265.
5) 7,8-Dihydroneopterin 3'-triphosphate => Dihydroneopterin phosphate. 7,8-Dihydroneopterin 3'-triphosphate + H2O <=> Dihydroneopterin phosphate + Diphosphate (R04638, EC 3.6.1.67). Catalysed by dihydroneopterin triphosphate diphosphatase: nudB (JQN73_11210).
6) Dihydroneopterin phosphate => 7,8-Dihydroneopterin. Reaction R04621. No gene is listed for this step.
7) 7,8-Dihydroneopterin => 6-(Hydroxymethyl)-7,8-dihydropterin. 7,8-Dihydroneopterin <=> Glycolaldehyde + 6-(Hydroxymethyl)-7,8-dihydropterin (R03504, EC 4.1.2.25). Catalysed by 7,8-dihydroneopterin aldolase/epimerase/oxygenase: JQN73_09790, JQN73_15275.
8) 6-(Hydroxymethyl)-7,8-dihydropterin => 6-Hydroxymethyl-7,8-dihydropterin diphosphate. ATP + 6-(Hydroxymethyl)-7,8-dihydropterin <=> AMP + 6-Hydroxymethyl-7,8-dihydropterin diphosphate (R03503, EC 2.7.6.3). Catalysed by 2-amino-4-hydroxy-6-hydroxymethyldihydropteridine diphosphokinase: folK (JQN73_10845).
9) From the product of step 7: 6-(Hydroxymethyl)-7,8-dihydropterin => Dihydropteroate. 6-(Hydroxymethyl)-7,8-dihydropterin + 4-Aminobenzoate <=> Dihydropteroate + H2O (R03066, EC 2.5.1.15). Catalysed by dihydropteroate synthase: folP (JQN73_19050).
10) From the product of step 8: 6-Hydroxymethyl-7,8-dihydropterin diphosphate => Dihydropteroate. 6-Hydroxymethyl-7,8-dihydropterin diphosphate + 4-Aminobenzoate <=> Diphosphate + Dihydropteroate (R03067, EC 2.5.1.15). Catalysed by dihydropteroate synthase: folP.
11) Dihydropteroate => Dihydrofolate. ATP + Dihydropteroate + L-Glutamate <=> ADP + Orthophosphate + Dihydrofolate (R02237, EC 6.3.2.12, 6.3.2.17). Catalysed by dihydrofolate synthase / folylpolyglutamate synthase: folC (JQN73_21235).
12) Dihydrofolate <=> Tetrahydrofolate. Tetrahydrofolate + NAD+ <=> Dihydrofolate + NADH + H+ (R00936, EC 1.5.1.3). Catalysed by dihydrofolate reductase: JQN73_03795. Alternatively: Tetrahydrofolate + NADP+ <=> Dihydrofolate + NADPH + H+ (R00939, EC 1.5.1.3). Catalysed by dihydrofolate reductase: JQN73_03795.

Pyrimidine ribonucleotide biosynthesis, UMP => UDP/UTP,CDP/CTP (module M00052, complete in this genome):
1) UMP <=> UDP. ATP + UMP <=> ADP + UDP (R00158, EC 2.7.4.22). Catalysed by uridylate kinase: JQN73_17925.
2) UDP <=> UTP. ATP + UDP <=> ADP + UTP (R00156, EC 2.7.4.6). Catalysed by nucleoside-diphosphate kinase: ndk (JQN73_01495).
3) UTP => CTP. ATP + UTP + Ammonia <=> ADP + Orthophosphate + CTP (R00571, EC 6.3.4.2). Catalysed by CTP synthase: JQN73_15495. Alternatively: ATP + UTP + L-Glutamine + H2O <=> ADP + Orthophosphate + CTP + L-Glutamate (R00573, EC 6.3.4.2). Catalysed by CTP synthase: JQN73_15495.
4) CTP <=> CDP. ATP + CDP <=> ADP + CTP (R00570, EC 2.7.4.6). Catalysed by nucleoside-diphosphate kinase: ndk.

NAD biosynthesis, aspartate => quinolinate => NAD (module M00115, complete in this genome):
1) L-Aspartate => Iminoaspartate. L-Aspartate + Oxygen <=> Iminoaspartate + Hydrogen peroxide (R00481, EC 1.4.3.16). Catalysed by L-aspartate oxidase: nadB (JQN73_21960).
2) Iminoaspartate => Quinolinate. Quinolinate + 2 H2O + Orthophosphate <=> Iminoaspartate + Glycerone phosphate (R04292, EC 2.5.1.72). Catalysed by quinolinate synthase: nadA (JQN73_21970).
3) Quinolinate => Nicotinate D-ribonucleotide. Nicotinate D-ribonucleotide + Diphosphate + CO2 <=> Quinolinate + 5-Phospho-alpha-D-ribose 1-diphosphate (R03348, EC 2.4.2.19). Catalysed by nicotinate-nucleotide pyrophosphorylase (carboxylating): JQN73_21965.
4) Nicotinate D-ribonucleotide => Deamino-NAD+. ATP + Nicotinate D-ribonucleotide <=> Diphosphate + Deamino-NAD+ (R03005, EC 2.7.7.18). Catalysed by nicotinate-nucleotide adenylyltransferase: JQN73_04810.
5) Deamino-NAD+ => NAD+. ATP + Deamino-NAD+ + L-Glutamine + H2O <=> AMP + Diphosphate + NAD+ + L-Glutamate (R00257, EC 6.3.5.1). Catalysed by NAD+ synthase (glutamine-hydrolysing): JQN73_00150.

Pantothenate biosynthesis, valine/L-aspartate => pantothenate (module M00119, complete in this genome):
1) L-Valine <=> 3-Methyl-2-oxobutanoic acid. L-Valine + 2-Oxoglutarate <=> 3-Methyl-2-oxobutanoic acid + L-Glutamate (R01214, EC 2.6.1.42). Catalysed by branched-chain amino acid aminotransferase: JQN73_05790.
2) 3-Methyl-2-oxobutanoic acid => 2-Dehydropantoate. 5,10-Methylenetetrahydrofolate + 3-Methyl-2-oxobutanoic acid + H2O <=> Tetrahydrofolate + 2-Dehydropantoate (R01226, EC 2.1.2.11). Catalysed by 3-methyl-2-oxobutanoate hydroxymethyltransferase: panB (JQN73_10835).
3) 2-Dehydropantoate => (R)-Pantoate. (R)-Pantoate + NADP+ <=> 2-Dehydropantoate + NADPH + H+ (R02472, EC 1.1.1.169). Catalysed by 2-dehydropantoate 2-reductase: JQN73_16290, JQN73_18375.
4) New starting compound: L-Aspartate => beta-Alanine. L-Aspartate <=> beta-Alanine + CO2 (R00489, EC 4.1.1.11). Catalysed by aspartate 1-decarboxylase: JQN73_13230.
5) (R)-Pantoate + beta-Alanine => Pantothenate. ATP + (R)-Pantoate + beta-Alanine <=> AMP + Diphosphate + Pantothenate (R02473, EC 6.3.2.1). Catalysed by pantoate--beta-alanine ligase: JQN73_13985.

Coenzyme A biosynthesis, pantothenate => CoA (module M00120, complete in this genome):
1) Pantothenate => D-4'-Phosphopantothenate. ATP + Pantothenate <=> ADP + D-4'-Phosphopantothenate (R03018, EC 2.7.1.33). Catalysed by type III pantothenate kinase: JQN73_07885.
2) D-4'-Phosphopantothenate => (R)-4'-Phosphopantothenoyl-L-cysteine. CTP + D-4'-Phosphopantothenate + L-Cysteine <=> CMP + Diphosphate + (R)-4'-Phosphopantothenoyl-L-cysteine (R04231, EC 6.3.2.5). Catalysed by phosphopantothenoylcysteine decarboxylase / phosphopantothenate---cysteine ligase: coaBC (JQN73_14555).
3) (R)-4'-Phosphopantothenoyl-L-cysteine => Pantetheine 4'-phosphate. (R)-4'-Phosphopantothenoyl-L-cysteine <=> Pantetheine 4'-phosphate + CO2 (R03269, EC 4.1.1.36). Catalysed by phosphopantothenoylcysteine decarboxylase / phosphopantothenate---cysteine ligase: coaBC.
4) Pantetheine 4'-phosphate => Dephospho-CoA. ATP + Pantetheine 4'-phosphate <=> Diphosphate + Dephospho-CoA (R03035, EC 2.7.7.3). Catalysed by pantetheine-phosphate adenylyltransferase: coaD (JQN73_05880).
5) Dephospho-CoA => CoA. ATP + Dephospho-CoA <=> ADP + CoA (R00130, EC 2.7.1.24). Catalysed by dephospho-CoA kinase: JQN73_06500.

Biotin biosynthesis, pimeloyl-ACP/CoA => biotin (module M00123, complete in this genome):
1) Pimeloyl-[acyl-carrier protein] => 8-Amino-7-oxononanoate. Pimeloyl-[acyl-carrier protein] + L-Alanine <=> 8-Amino-7-oxononanoate + Acyl-carrier protein + CO2 (R10124, EC 2.3.1.47). Catalysed by 8-amino-7-oxononanoate synthase: bioF (JQN73_09085).
2) New starting compound: Pimeloyl-CoA => 8-Amino-7-oxononanoate. Pimeloyl-CoA + L-Alanine <=> 8-Amino-7-oxononanoate + CoA + CO2 (R03210, EC 2.3.1.47). Catalysed by 8-amino-7-oxononanoate synthase: bioF.
3) 8-Amino-7-oxononanoate => 7,8-Diaminononanoate. S-Adenosyl-L-methionine + 8-Amino-7-oxononanoate <=> S-Adenosyl-4-methylthio-2-oxobutanoate + 7,8-Diaminononanoate (R03231, EC 2.6.1.62). Catalysed by adenosylmethionine---8-amino-7-oxononanoate aminotransferase: JQN73_09090.
4) 7,8-Diaminononanoate => Dethiobiotin. ATP + 7,8-Diaminononanoate + CO2 <=> ADP + Orthophosphate + Dethiobiotin (R03182, EC 6.3.3.3). Catalysed by dethiobiotin synthetase: bioD (JQN73_09095).
5) Dethiobiotin => Biotin. Dethiobiotin + Sulfur donor + 2 S-Adenosyl-L-methionine + 2 e- + 2 H+ <=> Biotin + 2 L-Methionine + 2 5'-Deoxyadenosine (R01078, EC 2.8.1.6). Catalysed by biotin synthase: bioB (JQN73_09100).

Molybdenum cofactor biosynthesis, GTP => molybdenum cofactor (module M00880, complete in this genome):
1) GTP => (8S)-3',8-Cyclo-7,8-dihydroguanosine 5'-triphosphate. GTP + S-Adenosyl-L-methionine + Reduced acceptor <=> (8S)-3',8-Cyclo-7,8-dihydroguanosine 5'-triphosphate + 5'-Deoxyadenosine + L-Methionine + Acceptor (R09394, EC 4.1.99.22). Catalysed by GTP 3',8-cyclase: moaA (JQN73_03545).
2) (8S)-3',8-Cyclo-7,8-dihydroguanosine 5'-triphosphate => Precursor Z. (8S)-3',8-Cyclo-7,8-dihydroguanosine 5'-triphosphate + H2O <=> Precursor Z + Diphosphate (R11372, EC 4.6.1.17). Catalysed by cyclic pyranopterin monophosphate synthase: moaC (JQN73_05820).
3) Precursor Z => Molybdopterin. Precursor Z + 2 Thiocarboxy-[sulfur-carrier protein] <=> Molybdopterin + 2 Sulfur-carrier protein (R09395, EC 2.8.1.12). Catalysed by molybdopterin synthase catalytic subunit: moaE (JQN73_00955).
4) Molybdopterin => Adenylated molybdopterin. ATP + Molybdopterin <=> Diphosphate + Adenylated molybdopterin (R09726, EC 2.7.7.75). Catalysed by molybdopterin adenylyltransferase: mog (JQN73_03720).
5) Adenylated molybdopterin => Molybdoenzyme molybdenum cofactor. Adenylated molybdopterin + Molybdate <=> Molybdoenzyme molybdenum cofactor + AMP + H2O (R09735, EC 2.10.1.1). Catalysed by molybdopterin molybdotransferase: JQN73_00970, JQN73_03555.

Adenine ribonucleotide biosynthesis, IMP => ADP,ATP (module M00049, complete in this genome):
1) IMP => N6-(1,2-Dicarboxyethyl)-AMP. GTP + IMP + L-Aspartate <=> GDP + Orthophosphate + N6-(1,2-Dicarboxyethyl)-AMP (R01135, EC 6.3.4.4). Catalysed by adenylosuccinate synthase: JQN73_01425.
2) N6-(1,2-Dicarboxyethyl)-AMP => AMP. N6-(1,2-Dicarboxyethyl)-AMP <=> Fumarate + AMP (R01083, EC 4.3.2.2). Catalysed by adenylosuccinate lyase: purB (JQN73_12165).
3) AMP => ADP. ATP + AMP <=> 2 ADP (R00127, EC 2.7.4.3). Catalysed by adenylate kinase: adk (JQN73_15345).
4) ADP => ATP. ATP + NDP <=> ADP + Nucleoside triphosphate (R00331, EC 2.7.4.6). Catalysed by nucleoside-diphosphate kinase: ndk.

Lipoic acid biosynthesis, plants and bacteria, octanoyl-ACP => dihydrolipoyl-E2/H (module M00881, complete in this genome):
1) Octanoyl-[acp] => [Lipoyl-carrier protein E2]-N6-octanoyl-L-lysine. Octanoyl-[acp] + Lipoyl-carrier protein E2 <=> [Lipoyl-carrier protein E2]-N6-octanoyl-L-lysine + Acyl-carrier protein (R12427, EC 2.3.1.181). Catalysed by lipoyl(octanoyl) transferase: lipB (JQN73_07510).
2) [Lipoyl-carrier protein E2]-N6-octanoyl-L-lysine => Enzyme N6-(dihydrolipoyl)lysine. [Lipoyl-carrier protein E2]-N6-octanoyl-L-lysine + [Fe-S] cluster scaffold protein carrying a [4Fe-4S]2+ cluster + 2 S-Adenosyl-L-methionine + 2 Reduced [2Fe-2S] ferredoxin + 8 H+ <=> Enzyme N6-(dihydrolipoyl)lysine + [Fe-S] cluster scaffold protein + 2 Hydrogen sulfide + 4 Fe2+ + 2 L-Methionine + 2 5'-Deoxyadenosine + 2 Oxidized [2Fe-2S] ferredoxin (R12423, EC 2.8.1.8). Catalysed by lipoyl synthase: lipA (JQN73_07515), lipA (JQN73_21595).
3) From the substrate of step 1: Octanoyl-[acp] => [Glycine cleavage system H]-N6-octanoyl-L-lysine. Octanoyl-[acp] + Glycine cleavage system H <=> [Glycine cleavage system H]-N6-octanoyl-L-lysine + Acyl-carrier protein (R12428, EC 2.3.1.181). Catalysed by lipoyl(octanoyl) transferase: lipB.
